One subsystem of Methylomicrobium (SergioBordel/ModelsMethanotrophs), a genome-scale metabolic model of Methylotuvimicrobium alcaliphilum: 38 reactions and 9 genes.
The model file names no subsystems; reactions are grouped by the subsystem or pathway that their identifiers have in BiGG, VMH, KEGG or MetaCyc, so a group may be only a fragment of its pathway.

1. (3R)-3-Hydroxypalmitoyl-[acyl-carrier-protein]:NADP+ oxidoreductase, EC 1.1.1.100, 2.3.1.85, 2.3.1.86
   NADP + R-3-hydroxypalmitoyl-acyl-carrierprotein- <-> NADPH + 3-oxohexadecanoyl-acp  (cytosol_0)
   Genes: 6666666.308629.peg.2139 or 6666666.308629.peg.2139 or 6666666.308629.peg.2139 or 6666666.308629.peg.2139 or 6666666.308629.peg.2139 or 6666666.308629.peg.2139

2. (3R)-3-Hydroxydodecanoyl-[acyl-carrier-protein]:NADP+ oxidoreductase, EC 1.1.1.100, 2.3.1.85, 2.3.1.86
   NADP + D-3-Hydroxydodecanoyl-[acp] <-> NADPH + 3-oxododecanoyl-acp  (cytosol_0)
   Genes: 6666666.308629.peg.2139 or 6666666.308629.peg.2139 or 6666666.308629.peg.2139 or 6666666.308629.peg.2139 or 6666666.308629.peg.2139 or 6666666.308629.peg.2139

3. (3R)-3-Hydroxydecanoyl-[acyl-carrier-protein]:NADP+ oxidoreductase, EC 1.1.1.100, 2.3.1.85, 2.3.1.86
   NADP + (R)-3-Hydroxydecanoyl-[acyl-carrier protein] <-> NADPH + H+ + 3-oxodecanoyl-acp  (cytosol_0)
   Genes: 6666666.308629.peg.2139 or 6666666.308629.peg.2139 or 6666666.308629.peg.2139 or 6666666.308629.peg.2139 or 6666666.308629.peg.2139 or 6666666.308629.peg.2139

4. (3R)-3-Hydroxyhexanoyl-[acyl-carrier-protein]:NADP+ oxidoreductase, EC 1.1.1.100, 2.3.1.85, 2.3.1.86
   NADP + D-3-Hydroxyhexanoyl-[acp] <-> NADPH + 3-Oxohexanoyl-[acp]  (cytosol_0)
   Genes: 6666666.308629.peg.2139 or 6666666.308629.peg.2139 or 6666666.308629.peg.2139 or 6666666.308629.peg.2139 or 6666666.308629.peg.2139 or 6666666.308629.peg.2139

5. (3R)-3-Hydroxybutanoyl-[acyl-carrier protein]:NADP+ oxidoreductase, EC 1.1.1.100, 2.3.1.85, 2.3.1.86
   NADP + (R)-3-Hydroxybutanoyl-[acyl-carrier protein] <-> NADPH + Acetoacetyl-ACP  (cytosol_0)
   Genes: 6666666.308629.peg.2139 or 6666666.308629.peg.2139 or 6666666.308629.peg.2139 or 6666666.308629.peg.2139 or 6666666.308629.peg.2139 or 6666666.308629.peg.2139

6. Palmitate:CoA ligase (AMP-forming), EC 6.2.1.3
   ATP + CoA + Palmitate -> PPi + AMP + H+ + Palmitoyl-CoA  (cytosol_0)

7. Acyl carrier protein acetyltransferase
   CoA + H+ + hexadecanoyl-acp <-> Palmitoyl-CoA + ACP  (cytosol_0)
   Genes: 6666666.308629.peg.1689 or 6666666.308629.peg.2140 or 6666666.308629.peg.1605

8. Malonyl CoA acyl carrier protein S malonyltransferase, EC 2.3.1.39, 2.3.1.85, 2.3.1.86
   H+ + Malonyl-CoA + ACP <-> CoA + Malonyl-acyl-carrierprotein-  (cytosol_0)
   Genes: 6666666.308629.peg.1689 or 6666666.308629.peg.2140 or 6666666.308629.peg.1605

9. butyryl acyl carrier protein malonyl acyl carrier protein C acyltransferase decarboxylating, EC 2.3.1.179, 2.3.1.180, 2.3.1.41
   Butyryl-ACP + Malonyl-acyl-carrierprotein- -> CO2 + 3-Oxohexanoyl-[acp] + ACP  (cytosol_0)
   Genes: 6666666.308629.peg.2137 or 6666666.308629.peg.2141 or 6666666.308629.peg.2137 or 6666666.308629.peg.1584 or 6666666.308629.peg.2137 or 6666666.308629.peg.2141 or 6666666.308629.peg.2772

10. acetyl-CoA:[acyl-carrier-protein] S-acetyltransferase, EC 2.3.1.179, 2.3.1.180, 2.3.1.38
   Acetyl-CoA + ACP <-> CoA + Acetyl-ACP  (cytosol_0)
   Genes: 6666666.308629.peg.2137 or 6666666.308629.peg.2137 or 6666666.308629.peg.2141 or 6666666.308629.peg.2137 or 6666666.308629.peg.2141

11. Acyl acyl carrier protein malonyl acyl carrier protein C acyltransferase decarboxylating, EC 2.3.1.179, 2.3.1.180, 2.3.1.41
   Malonyl-acyl-carrierprotein- + Acetyl-ACP -> CO2 + Acetoacetyl-ACP + ACP  (cytosol_0)
   Genes: 6666666.308629.peg.2137 or 6666666.308629.peg.2141 or 6666666.308629.peg.2137 or 6666666.308629.peg.1584 or 6666666.308629.peg.2137 or 6666666.308629.peg.2141 or 6666666.308629.peg.2772

12. hexanoyl acyl carrier protein malonyl acyl carrier protein C acyltransferase decarboxylating, EC 2.3.1.179, 2.3.1.180, 2.3.1.41
   H+ + Hexanoyl-ACP + Malonyl-acyl-carrierprotein- -> CO2 + 3-oxooctanoyl-acp + ACP  (cytosol_0)
   Genes: 6666666.308629.peg.1584 or 6666666.308629.peg.2141 or 6666666.308629.peg.2137 or 6666666.308629.peg.2137 or 6666666.308629.peg.2137 or 6666666.308629.peg.2141 or 6666666.308629.peg.2772

13. (3R)-3-Hydroxyoctanoyl-[acyl-carrier-protein]:NADP+ oxidoreductase, EC 1.1.1.100, 2.3.1.85, 2.3.1.86
   NADP + (R)-3-Hydroxyoctanoyl-[acyl-carrier protein] <-> NADPH + H+ + 3-oxooctanoyl-acp  (cytosol_0)
   Genes: 6666666.308629.peg.2139 or 6666666.308629.peg.2139 or 6666666.308629.peg.2139 or 6666666.308629.peg.2139 or 6666666.308629.peg.2139 or 6666666.308629.peg.2139

14. Decanoyl acyl carrier protein malonyl acyl carrier protein C acyltransferase decarboxylating, EC 2.3.1.179, 2.3.1.180, 2.3.1.41
   Decanoyl-ACP + Malonyl-acyl-carrierprotein- -> CO2 + 3-oxododecanoyl-acp + ACP  (cytosol_0)
   Genes: 6666666.308629.peg.2137 or 6666666.308629.peg.2141 or 6666666.308629.peg.2137 or 6666666.308629.peg.1584 or 6666666.308629.peg.2137 or 6666666.308629.peg.2141 or 6666666.308629.peg.2772

15. dodecanoyl acyl carrier protein malonyl acyl carrier protein C acyltransferase decarboxylating, EC 2.3.1.179, 2.3.1.180, 2.3.1.41
   Dodecanoyl-ACP + Malonyl-acyl-carrierprotein- -> CO2 + 3-oxotetradecanoyl-acp + ACP  (cytosol_0)

16. 3R 3 Hydroxytetradecanoyl acyl carrier protein NADP plus oxidoreductase, EC 1.1.1.100, 2.3.1.85, 2.3.1.86
   NADP + HMA <-> NADPH + 3-oxotetradecanoyl-acp  (cytosol_0)

17. Tetradecanoyl acyl carrier protein malonyl acyl carrier protein C acyltransferase decarboxylating, EC 2.3.1.179, 2.3.1.180, 2.3.1.41
   Myristoyl-ACP + Malonyl-acyl-carrierprotein- -> CO2 + 3-oxohexadecanoyl-acp + ACP  (cytosol_0)
   Genes: 6666666.308629.peg.2137 or 6666666.308629.peg.2141 or 6666666.308629.peg.2137 or 6666666.308629.peg.1584 or 6666666.308629.peg.2137 or 6666666.308629.peg.2141 or 6666666.308629.peg.2772

18. Octanoyl acyl carrier protein malonyl acyl carrier protein C acyltransferase decarboxylating, EC 2.3.1.179, 2.3.1.180, 2.3.1.41
   Octanoyl-ACP + Malonyl-acyl-carrierprotein- -> CO2 + 3-oxodecanoyl-acp + ACP  (cytosol_0)
   Genes: 6666666.308629.peg.1584 or 6666666.308629.peg.2141 or 6666666.308629.peg.2137 or 6666666.308629.peg.2137 or 6666666.308629.peg.2141 or 6666666.308629.peg.2772 or 6666666.308629.peg.2137

19. 3oxoacyl-acp synthase (c18:0), EC 2.3.1.-, 2.3.1.179, 2.3.1.41
   hexadecanoyl-acp + Malonyl-acyl-carrierprotein- -> 3-Oxooctadecanoyl-acp + CO2 + ACP  (cytosol_0)

20. 3oxoacyl-acp reductase (c18:0), EC 1.1.1.100
   3-Oxooctadecanoyl-acp + NADPH <-> R-3-Hydroxyoctadecanoyl-acp + NADP  (cytosol_0)

21. 3hydroxyacyl-acp dehydratase (c18:0), EC 4.2.1.-
   R-3-Hydroxyoctadecanoyl-acp -> H2O + (2E)-Octadecenoyl-[acp]  (cytosol_0)

22. rxn07579, EC 1.3.1.-, 1.3.1.9
   NADH + H+ + (2E)-Octadecenoyl-[acp] -> NAD + Stearoyl-[acyl-carrier protein]  (cytosol_0)

23. rxn11700, EC 3.1.2.14
   H2O + Stearoyl-[acyl-carrier protein] -> ocdca + ACP  (cytosol_0)

24. Acetyl-CoA:carbon-dioxide ligase (ADP-forming), EC 6.4.1.2
   ATP + Acetyl-CoA + H2CO3 -> ADP + Phosphate + H+ + Malonyl-CoA  (cytosol_0)

25. (3R)-3-Hydroxybutanoyl-[acyl-carrier-protein] hydro-lyase, EC 4.2.1.58
   (R)-3-Hydroxybutanoyl-[acyl-carrier protein] -> H2O + But-2-enoyl-[acyl-carrier protein]  (cytosol_0)

26. Butyryl acyl carrier protein malonyl CoA C acyltransferasedecarboxylating oxoacyl and enoyl reducing, EC 1.3.1.9, 2.3.1.86
   NADH + 2 H+ + But-2-enoyl-[acyl-carrier protein] -> NAD + Butyryl-ACP  (cytosol_0)
   Genes: 6666666.308629.peg.3236 or 6666666.308629.peg.3236 or 6666666.308629.peg.3236 or 6666666.308629.peg.3236

27. (3R)-3-Hydroxybutanoyl-[acyl-carrier-protein] hydro-lyase, EC 2.3.1.85, 2.3.1.86, 4.2.1.58
   D-3-Hydroxydodecanoyl-[acp] -> H2O + (2E)-Dodecenoyl-[acp]  (cytosol_0)

28. Dodecanoyl acyl carrier protein malonyl CoA C acyltransferasedecarboxylating oxoacyl and enoyl reducing, EC 1.3.1.9, 2.3.1.86
   NADH + 2 H+ + (2E)-Dodecenoyl-[acp] -> NAD + Dodecanoyl-ACP  (cytosol_0)
   Genes: 6666666.308629.peg.3236 or 6666666.308629.peg.3236 or 6666666.308629.peg.3236 or 6666666.308629.peg.3236

29. (3R)-3-Hydroxybutanoyl-[acyl-carrier-protein] hydro-lyase, EC 2.3.1.85, 2.3.1.86, 4.2.1.58
   (R)-3-Hydroxydecanoyl-[acyl-carrier protein] -> H2O + (2E)-Decenoyl-[acp]  (cytosol_0)

30. Decanoyl acyl carrier protein malonyl CoA C acyltransferasedecarboxylating oxoacyl and enoyl reducing, EC 1.3.1.9, 2.3.1.86
   NADH + 2 H+ + (2E)-Decenoyl-[acp] -> NAD + Decanoyl-ACP  (cytosol_0)
   Genes: 6666666.308629.peg.3236 or 6666666.308629.peg.3236 or 6666666.308629.peg.3236 or 6666666.308629.peg.3236

31. (3R)-3-Hydroxybutanoyl-[acyl-carrier-protein] hydro-lyase, EC 2.3.1.85, 2.3.1.86, 4.2.1.58
   (R)-3-Hydroxyoctanoyl-[acyl-carrier protein] -> H2O + (2E)-Octenoyl-[acp]  (cytosol_0)

32. Octanoyl acyl carrier protein malonyl CoA C acyltransferasedecarboxylating oxoacyl and enoyl reducing, EC 1.3.1.9, 2.3.1.86
   NADH + H+ + (2E)-Octenoyl-[acp] -> NAD + Octanoyl-ACP  (cytosol_0)

33. (3R)-3-Hydroxybutanoyl-[acyl-carrier-protein] hydro-lyase, EC 2.3.1.85, 2.3.1.86, 4.2.1.58
   D-3-Hydroxyhexanoyl-[acp] -> H2O + (2E)-Hexenoyl-[acp]  (cytosol_0)

34. Hexanoyl acyl carrier protein malonyl CoA C acyltransferasedecarboxylating oxoacyl and enoyl reducing, EC 1.3.1.9, 2.3.1.86
   NADH + H+ + (2E)-Hexenoyl-[acp] -> NAD + Hexanoyl-ACP  (cytosol_0)
   Genes: 6666666.308629.peg.3236 or 6666666.308629.peg.3236 or 6666666.308629.peg.3236 or 6666666.308629.peg.3236

35. (3R)-3-Hydroxypalmitoyl-[acyl-carrier-protein] hydro-lyase, EC 2.3.1.85, 2.3.1.86, 4.2.1.59
   HMA -> H2O + (2E)-Tetradecenoyl-[acp]  (cytosol_0)

36. Tetradecanoyl acyl carrier protein malonyl CoA C acyltransferasedecarboxylating oxoacyl and enoyl reducing, EC 1.3.1.9, 2.3.1.86
   NADH + 2 H+ + (2E)-Tetradecenoyl-[acp] -> NAD + Myristoyl-ACP  (cytosol_0)
   Genes: 6666666.308629.peg.3236 or 6666666.308629.peg.3236 or 6666666.308629.peg.3236 or 6666666.308629.peg.3236

37. (3R)-3-Hydroxypalmitoyl-[acyl-carrier-protein] hydro-lyase, EC 2.3.1.85, 2.3.1.86, 4.2.1.61
   R-3-hydroxypalmitoyl-acyl-carrierprotein- -> H2O + (2E)-Hexadecenoyl-[acp]  (cytosol_0)

38. Hexadecanoyl acyl carrier protein malonyl CoA C acyltransferasedecarboxylating oxoacyl and enoyl reducing, EC 1.3.1.9, 2.3.1.86
   NADH + H+ + (2E)-Hexadecenoyl-[acp] -> NAD + hexadecanoyl-acp  (cytosol_0)
   Genes: 6666666.308629.peg.3236 or 6666666.308629.peg.3236 or 6666666.308629.peg.3236 or 6666666.308629.peg.3236

Subsystem: Fatty acid biosynthesis